platensimycin biosynthesis in an organism or community that the file does not name
Subsystem of P_copri_DSM18205 (cumbof/muODE), a genome-scale metabolic model of an organism or community that the file does not name. It holds 62 reactions and 7 genes.

1. ATP:L-aspartate 4-phosphotransferase, EC 2.7.2.4
   ATP + L-Aspartate ⇌ ADP + 4-Phospho-L-aspartate  (cytosol)
   Genes: NZ_GG662007_1_733 or NZ_GG662014_1_417

2. L-Aspartate-4-semialdehyde:NADP+ oxidoreductase (phosphorylating), EC 1.2.1.11
   Phosphate + NADP + L-Aspartate4-semialdehyde ⇌ H+ + NADPH + 4-Phospho-L-aspartate  (cytosol)
   Genes: NZ_GG662011_1_65

3. Succinyl-CoA:acetyl-CoA C-acyltransferase, EC 2.3.1.16, 2.3.1.9
   CoA + 3-Oxoadipyl-CoA → Acetyl-CoA + Succinyl-CoA  (cytosol)
   Genes: NZ_GG662010_1_112 or NZ_GG662010_1_115

4. acetyl-CoA:propanoyl-CoA 2-C-acetyltransferase, EC 2.3.1.16, 2.3.1.9
   Acetyl-CoA + Propionyl-CoA ⇌ CoA + 2-Methylacetoacetyl-CoA  (cytosol)
   Genes: NZ_GG662010_1_112 or NZ_GG662010_1_115

5. butanoyl-CoA:acetyl-CoA C-butanoyltransferase, EC 2.3.1.16, 2.3.1.9
   Acetyl-CoA + Butyryl-CoA ⇌ CoA + 3-Oxohexanoyl-CoA  (cytosol)
   Genes: NZ_GG662010_1_112 or NZ_GG662010_1_115

6. (S)-Hydroxyhexanoyl-CoA:NAD+ oxidoreductase, EC 1.1.1.35
   NAD + (S)-Hydroxyhexanoyl-CoA ⇌ H+ + NADH + 3-Oxohexanoyl-CoA  (cytosol)
   Genes: NZ_GG662010_1_110

7. Octanoyl-CoA:acetyl-CoA C-acyltransferase, EC 2.3.1.16, 2.3.1.9
   Acetyl-CoA + Octanoyl-CoA ⇌ CoA + 3-Oxodecanoyl-CoA  (cytosol)
   Genes: NZ_GG662010_1_112 or NZ_GG662010_1_115

8. (S)-Hydroxydecanoyl-CoA:NAD+ oxidoreductase, EC 1.1.1.35
   NAD + (S)-Hydroxydecanoyl-CoA ⇌ H+ + NADH + 3-Oxodecanoyl-CoA  (cytosol)
   Genes: NZ_GG662010_1_110

9. myristoyl-CoA:acetylCoA C-myristoyltransferase, EC 2.3.1.16, 2.3.1.9
   Acetyl-CoA + Myristoyl-CoA ⇌ CoA + 3-Oxopalmitoyl-CoA  (cytosol)
   Genes: NZ_GG662010_1_112 or NZ_GG662010_1_115

10. (S)-3-Hydroxyhexadecanoyl-CoA:NAD+ oxidoreductase, EC 1.1.1.35
   NAD + (S)-3-Hydroxyhexadecanoyl-CoA ⇌ H+ + NADH + 3-Oxopalmitoyl-CoA  (cytosol)
   Genes: NZ_GG662010_1_110

11. Decanoyl-CoA:acetyl-CoA C-acyltransferase, EC 2.3.1.16, 2.3.1.9
   Acetyl-CoA + Decanoyl-CoA ⇌ CoA + 3-Oxododecanoyl-CoA  (cytosol)
   Genes: NZ_GG662010_1_112 or NZ_GG662010_1_115

12. (S)-3-Hydroxydodecanoyl-CoA:NAD+ oxidoreductase, EC 1.1.1.35
   NAD + (S)-3-Hydroxydodecanoyl-CoA ⇌ H+ + NADH + 3-Oxododecanoyl-CoA  (cytosol)
   Genes: NZ_GG662010_1_110

13. Hexanoyl-CoA:acetyl-CoA C-acyltransferase, EC 2.3.1.16, 2.3.1.9
   Acetyl-CoA + Hexanoyl-CoA ⇌ CoA + 3-Oxooctanoyl-CoA  (cytosol)
   Genes: NZ_GG662010_1_112 or NZ_GG662010_1_115

14. (S)-Hydroxyoctanoyl-CoA:NAD+ oxidoreductase, EC 1.1.1.35
   NAD + (S)-Hydroxyoctanoyl-CoA ⇌ H+ + NADH + 3-Oxooctanoyl-CoA  (cytosol)
   Genes: NZ_GG662010_1_110

15. rxn03796, EC 2.3.1.16, 2.3.1.9
   CoA + Benzoyl acetyl-CoA ⇌ H+ + Acetyl-CoA + Benzoyl-CoA  (cytosol)
   Genes: NZ_GG662010_1_112 or NZ_GG662010_1_115

16. Acyl-CoA:acetyl-CoA C-acyltransferase, EC 2.3.1.16, 2.3.1.9
   Acetyl-CoA + Acyl-CoA ⇌ CoA + 3-Oxoacyl-CoA  (cytosol)
   Genes: NZ_GG662010_1_112 or NZ_GG662010_1_115

17. (3S)-3-Hydroxyacyl-CoA:NAD+ oxidoreductase, EC 1.1.1.35
   NAD + (S)-3-Hydroxyacyl-CoA ⇌ H+ + NADH + 3-Oxoacyl-CoA  (cytosol)
   Genes: NZ_GG662010_1_110

18. Lauroyl-CoA:acetyl-CoA C-acyltransferase, EC 2.3.1.16, 2.3.1.9
   Acetyl-CoA + Lauroyl-CoA ⇌ CoA + 3-Oxotetradecanoyl-CoA  (cytosol)
   Genes: NZ_GG662010_1_112 or NZ_GG662010_1_115

19. (S)-3-Hydroxytetradecanoyl-CoA:NAD+ oxidoreductase, EC 1.1.1.35
   H+ + NADH + 3-Oxotetradecanoyl-CoA → NAD + (S)-3-Hydroxytetradecanoyl-CoA  (cytosol)
   Genes: NZ_GG662010_1_110

20. (S)-3-Hydroxytetradecanoyl-CoA hydro-lyase, EC 4.2.1.74
   (S)-3-Hydroxytetradecanoyl-CoA ⇌ H2O + (2E)-Tetradecenoyl-CoA  (cytosol)
   Genes: NZ_GG662010_1_111

21. rxn07681, EC 2.3.1.16, 2.3.1.9
   Acetyl-CoA + OPC6-CoA ⇌ CoA + 3-Oxo-OPC8-CoA  (cytosol)
   Genes: NZ_GG662010_1_112 or NZ_GG662010_1_115

22. rxn07680, EC 1.1.1.35
   NAD + 3-Hydroxy-OPC8-CoA ⇌ H+ + NADH + 3-Oxo-OPC8-CoA  (cytosol)
   Genes: NZ_GG662010_1_110

23. rxn07685, EC 2.3.1.16, 2.3.1.9
   Acetyl-CoA + OPC4-CoA ⇌ CoA + 3-Oxo-OPC6-CoA  (cytosol)
   Genes: NZ_GG662010_1_112 or NZ_GG662010_1_115

24. rxn07684, EC 1.1.1.35
   NAD + 3-Hydroxy-OPC6-CoA ⇌ H+ + NADH + 3-Oxo-OPC6-CoA  (cytosol)
   Genes: NZ_GG662010_1_110

25. rxn07689, EC 2.3.1.16, 2.3.1.9
   Acetyl-CoA + (+)-7-Isojasmonic acid CoA ⇌ CoA + 3-Oxo-OPC4-CoA  (cytosol)
   Genes: NZ_GG662010_1_112 or NZ_GG662010_1_115

26. rxn07688, EC 1.1.1.35
   NAD + 3-Hydroxy-OPC4-CoA ⇌ H+ + NADH + 3-Oxo-OPC4-CoA  (cytosol)
   Genes: NZ_GG662010_1_110

27. rxn07727, EC 2.3.1.16, 2.3.1.9
   Acetyl-CoA + (4Z,7Z,10Z,13Z,16Z,19Z)-Docosahexaenoyl-CoA ⇌ CoA + (6Z,9Z,12Z,15Z,18Z,21Z)-3-Oxotetracosahexa-6,9,12,15,18,21-enoyl-CoA  (cytosol)
   Genes: NZ_GG662010_1_112 or NZ_GG662010_1_115

28. rxn07743, EC 2.3.1.16, 2.3.1.9
   Acetyl-CoA + (4Z,7Z,10Z,13Z,16Z)-Docosapentaenoyl-CoA ⇌ CoA + (6Z,9Z,12Z,15Z,18Z)-3-Oxotetracosapenta-6,9,12,15,18-enoyl-CoA  (cytosol)
   Genes: NZ_GG662010_1_112 or NZ_GG662010_1_115

29. 7-methyl-3-oxo-6-octenoyl-CoA:acetyl-CoA C-acyltransferase, EC 2.3.1.16, 2.3.1.9
   CoA + 7-Methyl-3-oxo-6-octenoyl-CoA ⇌ Acetyl-CoA + 5-Methylhex-4-enoyl-CoA  (cytosol)
   Genes: NZ_GG662010_1_112 or NZ_GG662010_1_115

30. 3-methylcrotonyl-CoA:acetyl-CoA C-acyltransferase, EC 2.3.1.16, 2.3.1.9
   CoA + 5-Methyl-3-oxo-4-hexenoyl-CoA ⇌ H+ + Acetyl-CoA + Dimethylacryloyl-CoA  (cytosol)
   Genes: NZ_GG662010_1_112 or NZ_GG662010_1_115

31. 3-Hydroxyisopentyl-CoA hydro-lyase, EC 4.2.1.17
   3-Hydroxyisovaleryl-CoA ⇌ H2O + H+ + Dimethylacryloyl-CoA  (cytosol)
   Genes: NZ_GG662010_1_111

32. (S)-3-Hydroxybutanoyl-CoA:NAD+ oxidoreductase, EC 1.1.1.35
   NAD + (S)-3-Hydroxybutyryl-CoA ⇌ H+ + NADH + Acetoacetyl-CoA  (cytosol)
   Genes: NZ_GG662010_1_110

33. 3-Hydroxypropionyl-CoA hydro-lyase, EC 4.2.1.116
   3-Hydroxypropanoyl-CoA ⇌ H2O + Acrylyl-CoA  (cytosol)
   Genes: NZ_GG662010_1_111

34. (S)-3-Hydroxydodecanoyl-CoA hydro-lyase, EC 4.2.1.74
   (S)-3-Hydroxydodecanoyl-CoA ⇌ H2O + (2E)-Dodecenoyl-CoA  (cytosol)
   Genes: NZ_GG662010_1_111

35. (2S,3S)-3-Hydroxy-2-methylbutanoyl-CoA hydro-liase, EC 4.2.1.150
   2-methyl-3-hydroxy-butyryl-CoA ⇌ H2O + Tiglyl-CoA  (cytosol)
   Genes: NZ_GG662010_1_111

36. Enoyl-CoA-hydratase-1, EC 4.2.1.17
   H2O + H+ + Tiglyl-CoA ⇌ 3-Hydroxy-2-methyl-butyryl-CoA  (cytosol)
   Genes: NZ_GG662010_1_111

37. (S)-3-Hydroxyisobutyryl-CoA hydro-lyase, EC 4.2.1.150
   H2O + Methacrylyl-CoA ⇌ (S)-3-Hydroxyisobutyryl-CoA  (cytosol)
   Genes: NZ_GG662010_1_111

38. (S)-3-Hydroxyhexadecanoyl-CoA hydro-lyase, EC 4.2.1.74
   (S)-3-Hydroxyhexadecanoyl-CoA ⇌ H2O + (2E)-Hexadecenoyl-CoA  (cytosol)
   Genes: NZ_GG662010_1_111

39. (S)-Hydroxydecanoyl-CoA hydro-lyase, EC 4.2.1.74
   (S)-Hydroxydecanoyl-CoA ⇌ H2O + (2E)-Decenoyl-CoA  (cytosol)
   Genes: NZ_GG662010_1_111

40. (S)-Hydroxyoctanoyl-CoA hydro-lyase, EC 4.2.1.74
   (S)-Hydroxyoctanoyl-CoA ⇌ H2O + (2E)-Octenoyl-CoA  (cytosol)
   Genes: NZ_GG662010_1_111

41. (S)-Hydroxyhexanoyl-CoA hydro-lyase, EC 4.2.1.74
   (S)-Hydroxyhexanoyl-CoA ⇌ H2O + (2E)-Hexenoyl-CoA  (cytosol)
   Genes: NZ_GG662010_1_111

42. 3alpha,7alpha,24-trihydroxy-5beta-cholestanoyl-CoA:NAD+ oxidoreductase, EC 1.1.1.35
   NAD + 3alpha,7alpha,24-Trihydroxy-5beta-cholestanoyl-CoA ⇌ H+ + NADH + 3alpha,7alpha-Dihydroxy-5beta-24-oxocholestanoyl-CoA  (cytosol)
   Genes: NZ_GG662010_1_110

43. acetyl-CoA C-acyltransferase, putative / 3-ketoacyl-CoA thiolase, putative, EC 2.3.1.16, 2.3.1.9
   CoA + 3alpha,7alpha-Dihydroxy-5beta-24-oxocholestanoyl-CoA → Propionyl-CoA + Chenodeoxyglycocholoyl-CoA  (cytosol)
   Genes: NZ_GG662010_1_112 or NZ_GG662010_1_115

44. 3alpha,7alpha,12alpha,24-tetrahydroxy-5beta-cholestanoyl-CoA:NAD+ oxidoreductase, EC 1.1.1.35
   NAD + 3alpha,7alpha,12alpha,24-Tetrahydroxy-5beta-cholestanoyl-CoA ⇌ H+ + NADH + 3alpha,7alpha,12alpha-Trihydroxy-5beta-24-oxocholestanoyl-CoA  (cytosol)
   Genes: NZ_GG662010_1_110

45. 3alpha,7alpha,12alpha,24-tetrahydroxy-5beta-cholestanoyl-CoA:NAD+ oxidoreductase, EC 1.1.1.35
   NAD + (24R,25R)-3alpha,7alpha,12alpha,24-Tetrahydroxy-5beta-cholestan-26- oyl-CoA ⇌ H+ + NADH + 3alpha,7alpha,12alpha-Trihydroxy-5beta-24-oxocholestanoyl-CoA  (cytosol)
   Genes: NZ_GG662010_1_110

46. (3S)-3-Hydroxyacyl-CoA:NAD+ oxidoreductase, EC 1.1.1.35
   NAD + (Hydroxymethylphenyl)succinyl-CoA ⇌ H+ + NADH + Benzoylsuccinyl-CoA  (cytosol)
   Genes: NZ_GG662010_1_110

47. cis-2-Methyl-5-isopropylhexa-2,5-dienoyl-CoA hydro-lyase, EC 4.2.1.17
   H2O + cis-2-Methyl-5-isopropylhexa-2,5-dienoyl-CoA ⇌ 3-Hydroxy-2,6-dimethyl-5-methylene-heptanoyl-CoA  (cytosol)
   Genes: NZ_GG662010_1_111

48. trans-2-Methyl-5-isopropylhexa-2,5-dienoyl-CoA hydro-lyase, EC 4.2.1.17
   H2O + trans-2-Methyl-5-isopropylhexa-2,5-dienoyl-CoA ⇌ 3-Hydroxy-2,6-dimethyl-5-methylene-heptanoyl-CoA  (cytosol)
   Genes: NZ_GG662010_1_111

49. (S)-3-hydroxyacyl-CoA:NAD+ oxidoreductase, EC 1.1.1.35
   H+ + NADH + 3-Oxoadipyl-CoA → NAD + (3S)-3-Hydroxyadipyl-CoA  (cytosol)
   Genes: NZ_GG662010_1_110

50. (3S)-3-hydroxyacyl-CoA hydro-lyase, EC 4.2.1.17
   H2O + 5-Carboxy-2-pentenoyl-CoA ⇌ H+ + (3S)-3-Hydroxyadipyl-CoA  (cytosol)
   Genes: NZ_GG662010_1_111

51. (3S)-3-Hydroxyacyl-CoA hydro-lyase, EC 4.2.1.74
   (S)-3-Hydroxyacyl-CoA ⇌ H2O + trans-2-Enoyl-CoA  (cytosol)
   Genes: NZ_GG662010_1_111

52. (3R)-3-Hydroxyacyl-CoA hydro-lyase, EC 4.2.1.17
   (R)-3-Hydroxyacyl-CoA ⇌ H2O + cis-2,3-Dehydroacyl-CoA  (cytosol)
   Genes: NZ_GG662010_1_111

53. rxn07679, EC 4.2.1.74
   3-Hydroxy-OPC8-CoA ⇌ H2O + trans-2-Enoyl-OPC8-CoA  (cytosol)
   Genes: NZ_GG662010_1_111

54. rxn07683, EC 4.2.1.74
   3-Hydroxy-OPC6-CoA ⇌ H2O + trans-2-Enoyl-OPC6-CoA  (cytosol)
   Genes: NZ_GG662010_1_111

55. rxn07687, EC 4.2.1.74
   3-Hydroxy-OPC4-CoA ⇌ H2O + trans-2-Enoyl-OPC4-CoA  (cytosol)
   Genes: NZ_GG662010_1_111

56. 3-hydroxy-5-methylhex-4-enoyl-CoA hydro-lyase, EC 4.2.1.17
   H2O + (2E)-5-Methylhexa-2,4-dienoyl-CoA ⇌ 3-Hydroxy-5-methylhex-4-enoyl-CoA  (cytosol)
   Genes: NZ_GG662010_1_111

57. 3-hydroxy-5-methylhex-4-enoyl-CoA:NAD+ oxidoreductase, EC 1.1.1.35
   NAD + 3-Hydroxy-5-methylhex-4-enoyl-CoA ⇌ H+ + NADH + 5-Methyl-3-oxo-4-hexenoyl-CoA  (cytosol)
   Genes: NZ_GG662010_1_110

58. 3-hydroxyacyl-CoA dehydratase (3-hydroxyoctadecanoyl-CoA), EC 4.2.1.17
   (S)-3-Hydroxyoctadecanoyl-CoA ⇌ H2O + (2E)-Octadecenoyl-CoA  (cytosol)
   Genes: NZ_GG662010_1_111

59. 3-hydroxyacyl-CoA dehydrogenase (3-oxooctadecanoyl-CoA), EC 1.1.1.35
   NAD + (S)-3-Hydroxyoctadecanoyl-CoA → H+ + NADH + 3-Oxostearoyl-CoA  (cytosol)
   Genes: NZ_GG662010_1_110

60. 3-ketoacyl-CoA thiolase, EC 2.3.1.16, 2.3.1.9
   CoA + 3-Oxostearoyl-CoA → H+ + Acetyl-CoA + Palmitoyl-CoA  (cytosol)
   Genes: NZ_GG662010_1_112 or NZ_GG662010_1_115

61. Enoyl-CoA hydratase, EC 4.2.1.17
   H2O + H+ + Methacrylyl-CoA ⇌ 3-Hydroxyisobutyryl-CoA  (cytosol)
   Genes: NZ_GG662010_1_111

62. 3-Hydroxy-2-methylpropanoate:NAD+ oxidoreductase, EC 1.1.1.35
   NAD + (2R)-3-hydroxy-2-methylpropanoate ⇌ H+ + NADH + (2S)-2-methyl-3-oxopropanoate  (cytosol)
   Genes: NZ_GG662010_1_110